Pathway: Metabolic pathways - Cannabis sativa (hemp) (part 6 of 13)
KEGG pathway csav01100
Organism: Cannabis sativa (hemp) (Eukaryotes > Plants > Eudicots > Hemp family)
Derived from the reference map by orthology, which does not show that the pathway is active here.
Only part of this genome's gene assignments is listed here.

Reductive pentose phosphate cycle (Calvin cycle) (module M00165, partly present):
Step 2: 3-Phospho-D-glycerate <=> 3-Phospho-D-glyceroyl phosphate. Reaction R01512 (115711248, 133035555, 133035556), as in step 7 of module M00001.
Step 3: 3-Phospho-D-glyceroyl phosphate <=> D-Glyceraldehyde 3-phosphate. Reaction R01061 (115705493, 115708676, 115712766), as in step 6 of module M00001. Alternatively: Reaction R01063 (115701450, 133032680), as in step 6 of module M00001.
Step 4: D-Glyceraldehyde 3-phosphate <=> Glycerone phosphate. Reaction R01015 (115704378, 115706046, 115706180, 133033090), as in step 5 of module M00001.
Step 5: D-Glyceraldehyde 3-phosphate + Glycerone phosphate <=> D-Fructose 1,6-bisphosphate. Reaction R01068 (115694676, 115709009, 115709010, 115712502, 115724972), as in step 4 of module M00001.
Step 6: D-Fructose 1,6-bisphosphate <=> D-Fructose 6-phosphate. Reaction R00762 (115698108, 115709358, 115723330, 133034670), as in step 8 of module M00003.
Step 7: D-Fructose 6-phosphate + D-Glyceraldehyde 3-phosphate <=> D-Erythrose 4-phosphate + D-Xylulose 5-phosphate. Reaction R01067 (115705596, 115705598), as in step 8 of module M00004.
Step 8: D-Erythrose 4-phosphate + Glycerone phosphate <=> Sedoheptulose 1,7-bisphosphate. Sedoheptulose 1,7-bisphosphate <=> Glycerone phosphate + D-Erythrose 4-phosphate (R01829, EC 4.1.2.13). Catalysed by fructose-bisphosphate aldolase, class I: 115694676, 115709009, 115709010, 115712502, 115724972.
Step 9: From the product of step 7: D-Erythrose 4-phosphate + D-Fructose 6-phosphate <=> Sedoheptulose 7-phosphate + D-Glyceraldehyde 3-phosphate. Reaction R08575 (115712571, 115716649), as in step 7 of module M00004.
Step 10: From the product of step 8: Sedoheptulose 1,7-bisphosphate <=> Sedoheptulose 7-phosphate. Sedoheptulose 1,7-bisphosphate + H2O <=> Sedoheptulose 7-phosphate + Orthophosphate (R01845, EC 3.1.3.37). Catalysed by sedoheptulose-bisphosphatase: 115709267.
Step 11: Sedoheptulose 7-phosphate + D-Glyceraldehyde 3-phosphate <=> D-Ribose 5-phosphate + D-Xylulose 5-phosphate. Reaction R01641 (115705596, 115705598), as in step 6 of module M00004.
Step 12: D-Ribose 5-phosphate <=> D-Ribulose 5-phosphate. Reaction R01056 (115696870, 115713973, 115714036, 115714038, 115718581), as in step 5 of module M00004.
Step 13: From the product of step 11: D-Xylulose 5-phosphate <=> D-Ribulose 5-phosphate. Reaction R01529 (115701276, 115709910), as in step 4 of module M00004.
Step 14: D-Ribulose 5-phosphate <=> D-Ribulose 1,5-bisphosphate. ATP + D-Ribulose 5-phosphate <=> ADP + D-Ribulose 1,5-bisphosphate (R01523, EC 2.7.1.19). Catalysed by phosphoribulokinase: 115716208, 115716353.

Photorespiration (module M00532, partly present):
Step 1: D-Ribulose 1,5-bisphosphate <=> 2-Phosphoglycolate + 3-Phospho-D-glycerate. D-Ribulose 1,5-bisphosphate + Oxygen <=> 3-Phospho-D-glycerate + 2-Phosphoglycolate (R03140, EC 4.1.1.39). Catalysed by ribulose-bisphosphate carboxylase small chain: 115695768, 115714527, 115716971, 115722832, 115725363.
Step 2: 2-Phosphoglycolate <=> Glycolate. 2-Phosphoglycolate + H2O <=> Glycolate + Orthophosphate (R01334, EC 3.1.3.18). Catalysed by phosphoglycolate phosphatase: 115707244, 115707245, 115719042.
Step 3: Glycolate + Oxygen <=> Glyoxylate + Hydrogen peroxide (R00475, EC 1.1.3.15). Catalysed by (S)-2-hydroxy-acid oxidase: 115697365, 115707132, 115707133.
Step 4: Hydrogen peroxide => Oxygen. 2 Hydrogen peroxide <=> Oxygen + 2 H2O (R00009, EC 1.11.1.6). Catalysed by catalase: 115709755, 115713783, 115713788.
Step 5: From the product of step 3: Glyoxylate + L-Glutamate <=> 2-Oxoglutarate + Glycine. Glycine + 2-Oxoglutarate <=> Glyoxylate + L-Glutamate (R00372, EC 2.6.1.4, 2.6.1.44). Catalysed by alanine-glyoxylate transaminase / (R)-3-amino-2-methylpropionate-pyruvate transaminase: 115697330, 115699313; alanine-glyoxylate transaminase / serine-glyoxylate transaminase / serine-pyruvate transaminase: 115699360; glutamate--glyoxylate aminotransferase: 115712801.
- Alternative to step 5: Glyoxylate <=> Glycine. L-Alanine + Glyoxylate <=> Pyruvate + Glycine (R00369, EC 2.6.1.44). Catalysed by alanine-glyoxylate transaminase / (R)-3-amino-2-methylpropionate-pyruvate transaminase: 115697330, 115699313; alanine-glyoxylate transaminase / serine-glyoxylate transaminase / serine-pyruvate transaminase: 115699360; glutamate--glyoxylate aminotransferase: 115712801.
Step 6: Glycine <=> L-Serine. 5,10-Methylenetetrahydrofolate + Glycine + H2O <=> Tetrahydrofolate + L-Serine (R00945, EC 2.1.2.1). Catalysed by glycine hydroxymethyltransferase: 115695931, 115697435, 115699010, 115722401, 133037337.
Step 7: L-Serine + Glyoxylate <=> Hydroxypyruvate + Glycine (R00588, EC 2.6.1.45). Catalysed by alanine-glyoxylate transaminase / serine-glyoxylate transaminase / serine-pyruvate transaminase: 115699360.
Step 8: Hydroxypyruvate <=> D-Glycerate. D-Glycerate + NAD+ <=> Hydroxypyruvate + NADH + H+ (R01388, EC 1.1.1.29, 1.1.1.81). Catalysed by glycerate dehydrogenase: 115704903, 133033282; glyoxylate/hydroxypyruvate reductase: 115704860, 115707107, 115717263, 115717954. Alternatively: D-Glycerate + NADP+ <=> Hydroxypyruvate + NADPH + H+ (R01392, EC 1.1.1.79, 1.1.1.81). Catalysed by glyoxylate/hydroxypyruvate reductase: 115704860, 115707107, 115717263, 115717954; glyoxylate/succinic semialdehyde reductase: 115706986, 115706988.
Step 9: D-Glycerate <=> 3-Phospho-D-glycerate. ATP + D-Glycerate <=> ADP + 3-Phospho-D-glycerate (R01514, EC 2.7.1.31). Catalysed by D-glycerate 3-kinase: 115705285.
Step 10: From the product of step 7: Glycine <=> Ammonia. Reaction R01221 (115707082, 115722255, 115722513, 115723412, 115707738, 115697973, 115717243), as in step 4 of module M00621.

Cholesterol biosynthesis, FPP => cholesterol (module M00101, partly present):
Step 1: trans,trans-Farnesyl diphosphate <=> Presqualene diphosphate. 2 trans,trans-Farnesyl diphosphate <=> Diphosphate + Presqualene diphosphate (R00702, EC 2.5.1.21). Catalysed by farnesyl-diphosphate farnesyltransferase: 115725458.
Step 2: Presqualene diphosphate <=> Squalene. Presqualene diphosphate + NADPH + H+ <=> Diphosphate + Squalene + NADP+ (R02872, EC 2.5.1.21). Catalysed by farnesyl-diphosphate farnesyltransferase: 115725458.
Step 3: Squalene <=> (S)-2,3-Epoxysqualene. Squalene + Oxygen + [Reduced NADPH---hemoprotein reductase] <=> (S)-2,3-Epoxysqualene + [Oxidized NADPH---hemoprotein reductase] + H2O (R02874, EC 1.14.14.17). Catalysed by squalene monooxygenase: 115704166, 115712817, 133033217, 133037354.
Step 4: (S)-2,3-Epoxysqualene <=> Lanosterol. Reaction R03199.
Step 5: Lanosterol <=> 4,4-Dimethyl-5alpha-cholesta-8,14,24-trien-3beta-ol. Lanosterol + 3 [Reduced NADPH---hemoprotein reductase] + 3 Oxygen <=> 4,4-Dimethyl-5alpha-cholesta-8,14,24-trien-3beta-ol + Formate + 3 [Oxidized NADPH---hemoprotein reductase] + 4 H2O (R05640, EC 1.14.14.154). Catalysed by sterol 14alpha-demethylase: 115712160.
Step 6: 4,4-Dimethyl-5alpha-cholesta-8,14,24-trien-3beta-ol <=> 14-Demethyllanosterol. 14-Demethyllanosterol + NADP+ <=> 4,4-Dimethyl-5alpha-cholesta-8,14,24-trien-3beta-ol + NADPH + H+ (R05639, EC 1.3.1.70). Catalysed by Delta14-sterol reductase: 115711443.
Step 7: 14-Demethyllanosterol <=> 4alpha-Methylzymosterol-4-carboxylate. Reaction R07509.
Step 8: 4alpha-Methylzymosterol-4-carboxylate <=> 3-Keto-4-methylzymosterol. Reaction R07494.
Step 9: 3-Keto-4-methylzymosterol <=> 4alpha-Methylzymosterol. Reaction R07495.
Step 10: 4alpha-Methylzymosterol <=> 4alpha-Carboxy-5alpha-cholesta-8,24-dien-3beta-ol. Reaction R12403.
Step 11: 4alpha-Carboxy-5alpha-cholesta-8,24-dien-3beta-ol <=> Zymosterone. Reaction R12404.
Step 12: Zymosterone <=> Zymosterol. Reaction R12405.
Step 13: Zymosterol <=> 5alpha-Cholest-8-en-3beta-ol. Zymosterol + NADPH + H+ <=> 5alpha-Cholest-8-en-3beta-ol + NADP+ (R07498, EC 1.3.1.72). Catalysed by Delta24-sterol reductase: 115723258.
Step 14: 5alpha-Cholest-8-en-3beta-ol <=> Lathosterol. Lathosterol <=> 5alpha-Cholest-8-en-3beta-ol (R03353, EC 5.3.3.5). Catalysed by cholestenol Delta-isomerase: 115711461.
Step 15: Lathosterol <=> 7-Dehydrocholesterol. Lathosterol + 2 Ferrocytochrome b5 + Oxygen + 2 H+ <=> 7-Dehydrocholesterol + 2 Ferricytochrome b5 + 2 H2O (R07215, EC 1.14.19.20). Catalysed by Delta7-sterol 5-desaturase: 115721732.
Step 16: 7-Dehydrocholesterol <=> Cholesterol. Cholesterol + NAD+ <=> 7-Dehydrocholesterol + NADH + H+ (R01451, EC 1.3.1.21). Catalysed by 7-dehydrocholesterol reductase: 115716105. Alternatively: Cholesterol + NADP+ <=> 7-Dehydrocholesterol + NADPH + H+ (R01456, EC 1.3.1.21). Catalysed by 7-dehydrocholesterol reductase: 115716105.

Leucine degradation, leucine => acetoacetate + acetyl-CoA (module M00036, partly present):
Step 1: L-Leucine <=> 4-Methyl-2-oxopentanoate. L-Leucine + 2-Oxoglutarate <=> 4-Methyl-2-oxopentanoate + L-Glutamate (R01090, EC 2.6.1.42). Catalysed by branched-chain amino acid aminotransferase: 115712225, 115712735, 115715790, 115716705, 115716886, 115716900, 115717084.
Step 2: 4-Methyl-2-oxopentanoate + Enzyme N6-(lipoyl)lysine => [Dihydrolipoyllysine-residue (2-methylpropanoyl)transferase] S-(3-methylbutanoyl)dihydrolipoyllysine. 4-Methyl-2-oxopentanoate + Thiamin diphosphate <=> 3-Methyl-1-hydroxybutyl-ThPP + CO2 (R07601, EC 1.2.4.4). Catalysed by 2-oxoisovalerate dehydrogenase E1 component subunit beta: 115725600. Then: 3-Methyl-1-hydroxybutyl-ThPP + Enzyme N6-(lipoyl)lysine <=> [Dihydrolipoyllysine-residue (2-methylpropanoyl)transferase] S-(3-methylbutanoyl)dihydrolipoyllysine + Thiamin diphosphate (R07602, EC 1.2.4.4). Catalysed by 2-oxoisovalerate dehydrogenase E1 component subunit beta: 115725600.
Step 3: [Dihydrolipoyllysine-residue (2-methylpropanoyl)transferase] S-(3-methylbutanoyl)dihydrolipoyllysine <=> 3-Methylbutanoyl-CoA + Enzyme N6-(dihydrolipoyl)lysine. 3-Methylbutanoyl-CoA + Enzyme N6-(dihydrolipoyl)lysine <=> CoA + [Dihydrolipoyllysine-residue (2-methylpropanoyl)transferase] S-(3-methylbutanoyl)dihydrolipoyllysine (R04097, EC 2.3.1.168). Catalysed by 2-oxoisovalerate dehydrogenase E2 component (dihydrolipoyl transacylase): 115722232.
Step 4: Enzyme N6-(dihydrolipoyl)lysine <=> Enzyme N6-(lipoyl)lysine. Reaction R07618 (115722255, 115722513, 115723412), as in step 6 of module M00009.
Step 5: From the product of step 3: 3-Methylbutanoyl-CoA <=> 3-Methylcrotonyl-CoA. 3-Methylbutanoyl-CoA + FAD <=> 3-Methylcrotonyl-CoA + FADH2 (R04095, EC 1.3.8.4, 1.3.8.7). Catalysed by acyl-CoA dehydrogenase: 115722013; isovaleryl-CoA dehydrogenase: 115719140.
Step 6: 3-Methylcrotonyl-CoA <=> 3-Methylglutaconyl-CoA. ATP + 3-Methylcrotonyl-CoA + HCO3- <=> ADP + Orthophosphate + 3-Methylglutaconyl-CoA (R04138, EC 6.4.1.4). Catalysed by 3-methylcrotonyl-CoA carboxylase alpha subunit: 115704012; 3-methylcrotonyl-CoA carboxylase beta subunit: 115702935.
Step 7: 3-Methylglutaconyl-CoA <=> (S)-3-Hydroxy-3-methylglutaryl-CoA. (S)-3-Hydroxy-3-methylglutaryl-CoA <=> 3-Methylglutaconyl-CoA + H2O (R02085, EC 4.2.1.18). Catalysed by methylglutaconyl-CoA hydratase: 115717342.
Step 8: (S)-3-Hydroxy-3-methylglutaryl-CoA <=> Acetoacetate. (S)-3-Hydroxy-3-methylglutaryl-CoA <=> Acetyl-CoA + Acetoacetate (R01360, EC 4.1.3.4). Catalysed by hydroxymethylglutaryl-CoA lyase: 115700937, 115719519, 133032988.

GPI-anchor biosynthesis, core oligosaccharide (module M00065, partly present):
Step 1: 1-Phosphatidyl-D-myo-inositol <=> (GlcNAc)1 (Ino-P)1. UDP-N-acetyl-D-glucosamine + 1-Phosphatidyl-D-myo-inositol <=> UDP + G00143 (R05916, EC 2.4.1.198). Catalysed by phosphatidylinositol N-acetylglucosaminyltransferase subunit A: 115725508, 115725509; phosphatidylinositol N-acetylglucosaminyltransferase subunit H: 115702604; phosphatidylinositol N-acetylglucosaminyltransferase subunit C: 115711507; phosphatidylinositol N-acetylglucosaminyltransferase subunit Q: 115711671; phosphatidylinositol N-acetylglucosaminyltransferase subunit P: 115697411; dolichol phosphate-mannose biosynthesis regulatory protein: 115715747.
Step 2: (GlcNAc)1 (Ino-P)1 <=> (GlcN)1 (Ino-P)1. G00143 + H2O <=> G00144 + Acetate (R05917, EC 3.5.1.89). Catalysed by N-acetylglucosaminylphosphatidylinositol deacetylase: 115722477.
Step 3: (GlcN)1 (Ino-P)1 <=> (GlcN)1 (Ino(acyl)-P)1. G00144 + Palmitoyl-CoA <=> G00145 + CoA (R05918, EC 2.3.-.-). Catalysed by glucosaminylphosphatidylinositol acyltransferase: 115717365.
Step 4: (GlcN)1 (Ino(acyl)-P)1 <=> (GlcN)1 (Ino(acyl)-P)1 (Man)1. Dolichyl phosphate D-mannose + G00145 <=> Dolichyl phosphate + G00146 (R05919, EC 2.4.1.-). Catalysed by GPI mannosyltransferase 1 subunit M: 115709641; GPI mannosyltransferase 1 subunit X: 115718409.
Step 5: (GlcN)1 (Ino(acyl)-P)1 (Man)1 <=> (GlcN)1 (Ino(acyl)-P)1 (Man)2. G00146 + Dolichyl phosphate D-mannose <=> G13128 + Dolichyl phosphate (R12350, EC 2.4.1.-). Catalysed by GPI mannosyltransferase 2: 115724120.
Step 6: (GlcN)1 (Ino(acyl)-P)1 (Man)2 <=> (GlcN)1 (Ino(acyl)-P)1 (Man)2 (EtN)1 (P)1. G13128 + Phosphatidylethanolamine <=> G00148 + 1,2-Diacyl-sn-glycerol (R12351, EC 2.7.-.-). Catalysed by GPI ethanolamine phosphate transferase 1: 133030009.
Step 7: (GlcN)1 (Ino(acyl)-P)1 (Man)2 (EtN)1 (P)1 <=> (GlcN)1 (Ino(acyl)-P)1 (Man)3 (EtN)1 (P)1. Dolichyl phosphate D-mannose + G00148 <=> Dolichyl phosphate + G00149 (R05922, EC 2.4.1.-). Catalysed by GPI mannosyltransferase 3: 115695642.
Step 8: (GlcN)1 (Ino(acyl)-P)1 (Man)3 (EtN)1 (P)1 <=> (GlcN)1 (Ino(acyl)-P)1 (Man)3 (EtN)2 (P)2. Phosphatidylethanolamine + G00149 <=> 1,2-Diacyl-sn-glycerol + G13044 (R08107, EC 2.7.-.-). Catalysed by GPI ethanolamine phosphate transferase 2/3 subunit F: 115696880; GPI ethanolamine phosphate transferase 3 subunit O: 115725084.
Step 9: (GlcN)1 (Ino(acyl)-P)1 (Man)3 (EtN)2 (P)2 <=> (GlcN)1 (Ino(acyl)-P)1 (Man)3 (EtN)3 (P)3. Phosphatidylethanolamine + G13044 <=> 1,2-Diacyl-sn-glycerol + G13152 (R12702, EC 2.7.-.-). Catalysed by GPI ethanolamine phosphate transferase 2/3 subunit F: 115696880; ethanolamine phosphate transferase 2 subunit G: 115714585, 133037322.

Pimeloyl-ACP biosynthesis, BioC-BioH pathway, malonyl-ACP => pimeloyl-ACP (module M00572, partly present):
Step 1: Malonyl-[acyl-carrier protein] <=> Malonyl-[acp] methyl ester. Reaction R09543.
Step 2: Malonyl-[acp] methyl ester <=> 3-Ketoglutaryl-[acp] methyl ester. Malonyl-[acp] methyl ester + Malonyl-[acyl-carrier protein] <=> 3-Ketoglutaryl-[acp] methyl ester + CO2 + Acyl-carrier protein (R10115, EC 2.3.1.179). Catalysed by 3-oxoacyl-[acyl-carrier-protein] synthase II: 115697294, 115701318, 115705186, 115707135, 115707136, 115715755.
Step 3: 3-Ketoglutaryl-[acp] methyl ester <=> 3-Hydroxyglutaryl-[acp] methyl ester. 3-Ketoglutaryl-[acp] methyl ester + NADPH + H+ <=> 3-Hydroxyglutaryl-[acp] methyl ester + NADP+ (R10116, EC 1.1.1.100). Catalysed by 3-oxoacyl-[acyl-carrier protein] reductase: 115711693, 115714062, 115722190, 115723383, 115724190, 133035382.
Step 4: 3-Hydroxyglutaryl-[acp] methyl ester <=> Enoylglutaryl-[acp] methyl ester. 3-Hydroxyglutaryl-[acp] methyl ester <=> Enoylglutaryl-[acp] methyl ester + H2O (R10117, EC 4.2.1.59). Catalysed by 3-hydroxyacyl-[acyl-carrier-protein] dehydratase: 115714347, 115725510.
Step 5: Enoylglutaryl-[acp] methyl ester <=> Glutaryl-[acp] methyl ester. Enoylglutaryl-[acp] methyl ester + NADPH + H+ <=> Glutaryl-[acp] methyl ester + NADP+ (R10118, EC 1.3.1.10). Catalysed by enoyl-[acyl-carrier protein] reductase I: 115700720, 115719029.
Step 6: Glutaryl-[acp] methyl ester <=> 3-Ketopimeloyl-[acp] methyl ester. Glutaryl-[acp] methyl ester + Malonyl-[acyl-carrier protein] <=> 3-Ketopimeloyl-[acp] methyl ester + CO2 + Acyl-carrier protein (R10119, EC 2.3.1.179). Catalysed by 3-oxoacyl-[acyl-carrier-protein] synthase II: 115697294, 115701318, 115705186, 115707135, 115707136, 115715755.
Step 7: 3-Ketopimeloyl-[acp] methyl ester <=> 3-Hydroxypimeloyl-[acp] methyl ester. 3-Ketopimeloyl-[acp] methyl ester + NADPH + H+ <=> 3-Hydroxypimeloyl-[acp] methyl ester + NADP+ (R10120, EC 1.1.1.100). Catalysed by 3-oxoacyl-[acyl-carrier protein] reductase: 115711693, 115714062, 115722190, 115723383, 115724190, 133035382.
Step 8: 3-Hydroxypimeloyl-[acp] methyl ester <=> Enoylpimeloyl-[acp] methyl ester. 3-Hydroxypimeloyl-[acp] methyl ester <=> Enoylpimeloyl-[acp] methyl ester + H2O (R10121, EC 4.2.1.59). Catalysed by 3-hydroxyacyl-[acyl-carrier-protein] dehydratase: 115714347, 115725510.
Step 9: Enoylpimeloyl-[acp] methyl ester <=> Pimeloyl-[acyl-carrier protein] methyl ester. Enoylpimeloyl-[acp] methyl ester + NADPH + H+ <=> Pimeloyl-[acyl-carrier protein] methyl ester + NADP+ (R10122, EC 1.3.1.10). Catalysed by enoyl-[acyl-carrier protein] reductase I: 115700720, 115719029.
Step 10: Pimeloyl-[acyl-carrier protein] methyl ester <=> Pimeloyl-[acyl-carrier protein]. Reaction R09725.

Heme biosynthesis, bacteria, glutamyl-tRNA => coproporphyrin III => heme (module M00926, partly present):
Step 1: L-Glutamyl-tRNA(Glu) <=> (S)-4-Amino-5-oxopentanoate. Reaction R04109 (115719658, 133032634), as in step 2 of module M00121.
Step 2: (S)-4-Amino-5-oxopentanoate <=> 5-Aminolevulinate. Reaction R02272 (115709828), as in step 3 of module M00121.
Step 3: 5-Aminolevulinate <=> Porphobilinogen. Reaction R00036 (115707736), as in step 4 of module M00121.
Step 4: Porphobilinogen <=> Hydroxymethylbilane. Reaction R00084 (115722324), as in step 5 of module M00121.
Step 5: Hydroxymethylbilane <=> Uroporphyrinogen III. Reaction R03165 (115695173), as in step 6 of module M00121.
Step 6: Uroporphyrinogen III <=> Coproporphyrinogen III. Reaction R03197 (115697867, 115706149), as in step 7 of module M00121.
Step 7: Coproporphyrinogen III <=> Coproporphyrin III. Coproporphyrinogen III + 3 Oxygen <=> Coproporphyrin III + 3 Hydrogen peroxide (R04178, EC 1.3.3.15). Catalysed by protoporphyrinogen/coproporphyrinogen III oxidase: 115701159, 115713909, 133033287.
Step 8: Coproporphyrin III <=> Fe-coproporphyrin III. Fe-coproporphyrin III + 2 H+ <=> Coproporphyrin III + Fe2+ (R11329, EC 4.99.1.9). Catalysed by protoporphyrin/coproporphyrin ferrochelatase: 115705600, 115719351.
Step 9: Fe-coproporphyrin III <=> Heme. Reaction R11522.

KDO2-lipid A biosynthesis, Raetz pathway, LpxL-LpxM type (module M00060, partly present):
Step 1: UDP-N-acetyl-alpha-D-glucosamine <=> UDP-3-O-(3-hydroxytetradecanoyl)-N-acetylglucosamine. (3R)-3-Hydroxytetradecanoyl-[acyl-carrier protein] + UDP-N-acetyl-alpha-D-glucosamine <=> Acyl-carrier protein + UDP-3-O-(3-hydroxytetradecanoyl)-N-acetylglucosamine (R04567, EC 2.3.1.129). Catalysed by UDP-N-acetylglucosamine acyltransferase: 115705232.
Step 2: UDP-3-O-(3-hydroxytetradecanoyl)-N-acetylglucosamine <=> UDP-3-O-(3-hydroxytetradecanoyl)-D-glucosamine. UDP-3-O-(3-hydroxytetradecanoyl)-N-acetylglucosamine + H2O <=> UDP-3-O-(3-hydroxytetradecanoyl)-D-glucosamine + Acetate (R04587, EC 3.5.1.108). Catalysed by UDP-3-O-[3-hydroxymyristoyl] N-acetylglucosamine deacetylase: 115714336.
Step 3: UDP-3-O-(3-hydroxytetradecanoyl)-D-glucosamine <=> UDP-2,3-bis(3-hydroxytetradecanoyl)glucosamine. UDP-3-O-(3-hydroxytetradecanoyl)-D-glucosamine + (3R)-3-Hydroxytetradecanoyl-[acyl-carrier protein] <=> UDP-2,3-bis(3-hydroxytetradecanoyl)glucosamine + Acyl-carrier protein (R04550, EC 2.3.1.191). Catalysed by UDP-3-O-[3-hydroxymyristoyl] glucosamine N-acyltransferase: 115707765.
Step 4: UDP-2,3-bis(3-hydroxytetradecanoyl)glucosamine <=> Lipid X. Reaction R04549.
Step 5: UDP-2,3-bis(3-hydroxytetradecanoyl)glucosamine + Lipid X <=> Lipid A disaccharide. UDP-2,3-bis(3-hydroxytetradecanoyl)glucosamine + Lipid X <=> UDP + Lipid A disaccharide (R04606, EC 2.4.1.182). Catalysed by lipid-A-disaccharide synthase: 115701363.
Step 6: Lipid A disaccharide <=> 2,3,2'3'-Tetrakis(3-hydroxytetradecanoyl)-D-glucosaminyl-1,6-beta-D-glucosamine 1,4'-bisphosphate. ATP + Lipid A disaccharide <=> ADP + 2,3,2'3'-Tetrakis(3-hydroxytetradecanoyl)-D-glucosaminyl-1,6-beta-D-glucosamine 1,4'-bisphosphate (R04657, EC 2.7.1.130). Catalysed by tetraacyldisaccharide 4'-kinase: 115695801.
Step 7: 2,3,2'3'-Tetrakis(3-hydroxytetradecanoyl)-D-glucosaminyl-1,6-beta-D-glucosamine 1,4'-bisphosphate <=> 3-Deoxy-D-manno-octulosonyl-lipid IV(A). 2,3,2'3'-Tetrakis(3-hydroxytetradecanoyl)-D-glucosaminyl-1,6-beta-D-glucosamine 1,4'-bisphosphate + CMP-3-deoxy-D-manno-octulosonate <=> 3-Deoxy-D-manno-octulosonyl-lipid IV(A) + CMP (R04658, EC 2.4.99.12). Catalysed by 3-deoxy-D-manno-octulosonic-acid transferase: 115708830.
Step 8: 3-Deoxy-D-manno-octulosonyl-lipid IV(A) <=> KDO2-lipid IVA. 3-Deoxy-D-manno-octulosonyl-lipid IV(A) + CMP-3-deoxy-D-manno-octulosonate <=> KDO2-lipid IVA + CMP (R05074, EC 2.4.99.13). Catalysed by 3-deoxy-D-manno-octulosonic-acid transferase: 115708830.
Step 9: KDO2-lipid IVA <=> Lauroyl-KDO2-lipid IV(A). Reaction R05146.
Step 10: Lauroyl-KDO2-lipid IV(A) <=> KDO2-lipid A. Reaction R05075.

Siroheme biosynthesis, glutamyl-tRNA => siroheme (module M00846, partly present):
Step 1: L-Glutamyl-tRNA(Glu) <=> (S)-4-Amino-5-oxopentanoate. Reaction R04109 (115719658, 133032634), as in step 2 of module M00121.
Step 2: (S)-4-Amino-5-oxopentanoate <=> 5-Aminolevulinate. Reaction R02272 (115709828), as in step 3 of module M00121.
Step 3: 5-Aminolevulinate <=> Porphobilinogen. Reaction R00036 (115707736), as in step 4 of module M00121.
Step 4: Porphobilinogen <=> Hydroxymethylbilane. Reaction R00084 (115722324), as in step 5 of module M00121.
Step 5: Hydroxymethylbilane <=> Uroporphyrinogen III. Reaction R03165 (115695173), as in step 6 of module M00121.
Step 6: Uroporphyrinogen III <=> Precorrin 2. 2 S-Adenosyl-L-methionine + Uroporphyrinogen III <=> 2 S-Adenosyl-L-homocysteine + Precorrin 2 (R03194, EC 2.1.1.107). Catalysed by uroporphyrin-III C-methyltransferase: 115695710.
Step 7: Precorrin 2 <=> Sirohydrochlorin. Reaction R03947.
Step 8: Sirohydrochlorin <=> Siroheme. Siroheme + 2 H+ <=> Fe2+ + Sirohydrochlorin (R02864, EC 4.99.1.4). Catalysed by sirohydrochlorin ferrochelatase: 115700550.

Adenine ribonucleotide degradation, AMP => Urate (module M00958, partly present):
Step 1: AMP <=> IMP. AMP + H2O <=> IMP + Ammonia (R00181, EC 3.5.4.6). Catalysed by AMP deaminase: 115697031, 115697491.
Step 2: IMP <=> Inosine. IMP + H2O <=> Inosine + Orthophosphate (R01126, EC 3.1.3.5). Catalysed by 5'/3'-nucleotidase: 115706996, 115722032, 115723085.
Step 3: From the substrate of step 1: AMP <=> Adenosine. AMP + H2O <=> Adenosine + Orthophosphate (R00183, EC 3.1.3.5). Catalysed by 5'/3'-nucleotidase: 115706996, 115722032, 115723085.
Step 4: Adenosine <=> Inosine. Reaction R01560.
Step 5: Inosine <=> Hypoxanthine. Reaction R01863.
Step 6: Hypoxanthine <=> Xanthine. Hypoxanthine + NAD+ + H2O <=> Xanthine + NADH + H+ (R01768, EC 1.17.1.4). Catalysed by xanthine dehydrogenase/oxidase: 115714805, 133036603. Alternatively: Hypoxanthine + Oxygen + H2O <=> Xanthine + Hydrogen peroxide (R01769, EC 1.17.3.2). Catalysed by xanthine dehydrogenase/oxidase: 115714805, 133036603.
Step 7: Xanthine <=> Urate. Xanthine + NAD+ + H2O <=> Urate + NADH + H+ (R02103, EC 1.17.1.4). Catalysed by xanthine dehydrogenase/oxidase: 115714805, 133036603. Alternatively: Xanthine + H2O + Oxygen <=> Urate + Hydrogen peroxide (R02107, EC 1.17.3.2). Catalysed by xanthine dehydrogenase/oxidase: 115714805, 133036603.

Shikimate pathway, phosphoenolpyruvate + erythrose-4P => chorismate (module M00022, partly present):
Step 1: Phosphoenolpyruvate + D-Erythrose 4-phosphate <=> 2-Dehydro-3-deoxy-D-arabino-heptonate 7-phosphate. Phosphoenolpyruvate + D-Erythrose 4-phosphate + H2O <=> 2-Dehydro-3-deoxy-D-arabino-heptonate 7-phosphate + Orthophosphate (R01826, EC 2.5.1.54). Catalysed by 3-deoxy-7-phosphoheptulonate synthase: 115715692, 115724690.
Step 2: 2-Dehydro-3-deoxy-D-arabino-heptonate 7-phosphate <=> 3-Dehydroquinate. 2-Dehydro-3-deoxy-D-arabino-heptonate 7-phosphate <=> 3-Dehydroquinate + Orthophosphate (R03083, EC 4.2.3.4). Catalysed by 3-dehydroquinate synthase: 115702672.
Step 3: 3-Dehydroquinate <=> 3-Dehydroshikimate. 3-Dehydroquinate <=> 3-Dehydroshikimate + H2O (R03084, EC 4.2.1.10). Catalysed by 3-dehydroquinate dehydratase / shikimate dehydrogenase: 115714042, 115719020, 115720931, 115721291.
Step 4: 3-Dehydroshikimate <=> Shikimate. Shikimate + NADP+ <=> 3-Dehydroshikimate + NADPH + H+ (R02413, EC 1.1.1.25). Catalysed by 3-dehydroquinate dehydratase / shikimate dehydrogenase: 115714042, 115719020, 115720931, 115721291.
Step 5: Shikimate <=> Shikimate 3-phosphate. Reaction R02412.
Step 6: Shikimate 3-phosphate <=> 5-O-(1-Carboxyvinyl)-3-phosphoshikimate. Phosphoenolpyruvate + Shikimate 3-phosphate <=> Orthophosphate + 5-O-(1-Carboxyvinyl)-3-phosphoshikimate (R03460, EC 2.5.1.19). Catalysed by 3-phosphoshikimate 1-carboxyvinyltransferase: 115705595.
Step 7: 5-O-(1-Carboxyvinyl)-3-phosphoshikimate <=> Chorismate. 5-O-(1-Carboxyvinyl)-3-phosphoshikimate <=> Chorismate + Orthophosphate (R01714, EC 4.2.3.5). Catalysed by chorismate synthase: 115706741, 115723415.

Ubiquinone biosynthesis, eukaryotes, 4-hydroxybenzoate + polyprenyl-PP => ubiquinone (module M00128, partly present):
Step 1: 4-Hydroxybenzoate + all-trans-Polyprenyl diphosphate <=> 4-Hydroxy-3-polyprenylbenzoate. all-trans-Polyprenyl diphosphate + 4-Hydroxybenzoate <=> 4-Hydroxy-3-polyprenylbenzoate + Diphosphate (R05000, EC 2.5.1.39). Catalysed by 4-hydroxybenzoate polyprenyltransferase: 115723378.
Step 2: 4-Hydroxy-3-polyprenylbenzoate <=> 3,4-Dihydroxy-5-polyprenylbenzoate. 4-Hydroxy-3-polyprenylbenzoate + 2 Reduced [2Fe-2S] ferredoxin + Oxygen + 2 H+ <=> 3,4-Dihydroxy-5-polyprenylbenzoate + 2 Oxidized [2Fe-2S] ferredoxin + H2O (R08770, EC 1.14.15.45). Catalysed by 4-hydroxy-3-polyprenylbenzoate 5-hydroxylase / 2-methoxy-6-polyprenylphenol 4-hydroxylase: 115716151.
Step 3: 3,4-Dihydroxy-5-polyprenylbenzoate <=> 3-Methoxy-4-hydroxy-5-polyprenylbenzoate. 3,4-Dihydroxy-5-polyprenylbenzoate + S-Adenosyl-L-methionine <=> 3-Methoxy-4-hydroxy-5-polyprenylbenzoate + S-Adenosyl-L-homocysteine (R08771, EC 2.1.1.114). Catalysed by polyprenyldihydroxybenzoate methyltransferase / 3-demethylubiquinol 3-O-methyltransferase: 115698611.
Step 4: 3-Methoxy-4-hydroxy-5-polyprenylbenzoate <=> 2-Polyprenyl-6-methoxyphenol. 3-Methoxy-4-hydroxy-5-polyprenylbenzoate <=> 2-Polyprenyl-6-methoxyphenol + CO2 (R08772, EC 4.1.1.130). Catalysed by 4-hydroxy-3-methoxy-5-polyprenylbenzoate decarboxylase: 115694798, 115701096.
Step 5: 2-Polyprenyl-6-methoxyphenol <=> 2-Methoxy-6-all-trans-polyprenyl-1,4-benzoquinol. 2-Polyprenyl-6-methoxyphenol + 2 Reduced [2Fe-2S] ferredoxin + Oxygen + 2 H+ <=> 2-Methoxy-6-all-trans-polyprenyl-1,4-benzoquinol + 2 Oxidized [2Fe-2S] ferredoxin + H2O (R13426, EC 1.14.15.46). Catalysed by 4-hydroxy-3-polyprenylbenzoate 5-hydroxylase / 2-methoxy-6-polyprenylphenol 4-hydroxylase: 115716151.
Step 6: 2-Methoxy-6-all-trans-polyprenyl-1,4-benzoquinol <=> 5-Methoxy-2-methyl-3-(all-trans-polyprenyl)benzene-1,4-diol. S-Adenosyl-L-methionine + 2-Methoxy-6-all-trans-polyprenyl-1,4-benzoquinol <=> S-Adenosyl-L-homocysteine + 5-Methoxy-2-methyl-3-(all-trans-polyprenyl)benzene-1,4-diol (R09737, EC 2.1.1.201). Catalysed by 2-methoxy-6-polyprenyl-1,4-benzoquinol methylase: 115695845.
Step 7: 5-Methoxy-2-methyl-3-(all-trans-polyprenyl)benzene-1,4-diol => 2-Polyprenyl-3-methyl-6-methoxy-1,4-benzoquinone. Reaction R13456.
Step 8: 2-Polyprenyl-3-methyl-6-methoxy-1,4-benzoquinone <=> 2-Polyprenyl-3-methyl-5-hydroxy-6-methoxy-1,4-benzoquinone. Reaction R13408.
Step 9: 2-Polyprenyl-3-methyl-5-hydroxy-6-methoxy-1,4-benzoquinone <=> Ubiquinone. 2-Polyprenyl-3-methyl-5-hydroxy-6-methoxy-1,4-benzoquinone + S-Adenosyl-L-methionine <=> Ubiquinone + S-Adenosyl-L-homocysteine (R08781, EC 2.1.1.64). Catalysed by polyprenyldihydroxybenzoate methyltransferase / 3-demethylubiquinol 3-O-methyltransferase: 115698611.

Malonate semialdehyde pathway, propanoyl-CoA => acetyl-CoA (module M00013, partly present):
Step 1: Propanoyl-CoA <=> Propenoyl-CoA. Propanoyl-CoA + Oxygen <=> Propenoyl-CoA + Hydrogen peroxide (R12356, EC 1.3.3.6). Catalysed by acyl-CoA oxidase: 115699150, 115715988, 133029288.
Step 2: Propenoyl-CoA <=> 3-Hydroxypropionyl-CoA. 3-Hydroxypropionyl-CoA <=> Propenoyl-CoA + H2O (R03045, EC 4.2.1.17). Catalysed by enoyl-CoA hydratase: 115722320.
Step 3: 3-Hydroxypropionyl-CoA <=> 3-Hydroxypropanoate. 3-Hydroxypropanoate + CoA <=> 3-Hydroxypropionyl-CoA + H2O (R03158, EC 3.1.2.4). Catalysed by 3-hydroxyisobutyryl-CoA hydrolase: 115700802, 115706202, 115706279, 115706743, 115708896, 115715677.
Step 4: 3-Hydroxypropanoate <=> 3-Oxopropanoate. 3-Hydroxypropanoate + NAD+ <=> 3-Oxopropanoate + NADH + H+ (R01608, EC 1.1.1.59). Catalysed by 3-hydroxyisobutyrate/3-hydroxypropionate dehydrogenase: 133039896.
Step 5: 3-Oxopropanoate <=> Acetyl-CoA. 3-Oxopropanoate + CoA + NAD+ <=> Acetyl-CoA + CO2 + NADH + H+ (R00705, EC 1.2.1.18, 1.2.1.27). Catalysed by malonate-semialdehyde dehydrogenase (acetylating) / methylmalonate-semialdehyde dehydrogenase: 115712420, 115719268. Alternatively: 3-Oxopropanoate + CoA + NADP+ <=> Acetyl-CoA + CO2 + NADPH + H+ (R00706, EC 1.2.1.18). Catalysed by malonate-semialdehyde dehydrogenase (acetylating) / methylmalonate-semialdehyde dehydrogenase: 115712420, 115719268.
